GCA_002222615.2 (dienerlab/2026_strain_course): pyrimidine deoxyribonucleotides biosynthesis from CTP
Organism: an organism or community that the file does not name
20 reactions and 9 genes.

reaction | equation | compartment | EC | gene rule | PMID
rxn00062_c0: ATP phosphohydrolase (protein-secreting) | H2O + ATP => H+ + ADP + Phosphate | cytosol | 7.1.2.2 | CP022412_2_2487 or CP022412_2_2891 or CP022412_2_2881 | -
rxn00107_c0: ATP:2'-deoxy-5-hydroxymethylcytidine-5'-diphosphate phosphotransferase | ATP + 2'-Deoxy-5-hydroxymethylcytidine-5'-diphosphate <=> ADP + 2'-Deoxy-5-hydroxymethylcytidine-5'-triphosphate | cytosol | 2.7.4.6 | CP022412_2_1235 | -
rxn00117_c0: ATP:UDP phosphotransferase | ATP + UDP <=> ADP + UTP | cytosol | 2.7.4.6 | CP022412_2_1235 | -
rxn00237_c0: ATP:GDP phosphotransferase | ATP + GDP <=> ADP + GTP | cytosol | 2.7.4.6 | CP022412_2_1235 | -
rxn00238_c0: ATP:nucleoside-diphosphate phosphotransferase | ATP + NDP <=> ADP + NTP | cytosol | 2.7.4.6 | CP022412_2_1235 | -
rxn00409_c0: ATP:CDP phosphotransferase | ATP + CDP <=> ADP + CTP | cytosol | 2.7.4.6 | CP022412_2_1235 | -
rxn00515_c0: ATP:IDP phosphotransferase | ATP + IDP <=> ADP + ITP | cytosol | 2.7.4.6 | CP022412_2_1235 | -
rxn00839_c0: ATP:dADP phosphotransferase | ATP + dADP <=> ADP + dATP | cytosol | 2.7.4.6 | CP022412_2_1235 | -
rxn01221_c0: dCDP nucleotidohydrolase | H2O + dCDP => 2 H+ + Phosphate + dCMP | cytosol | 3.6.1.9, 3.6.1.12, 3.6.1.65 | CP022412_2_3268 | -
rxn01217_c0: dCMP aminohydrolase | H+ + H2O + dCMP => NH3 + dUMP | cytosol | 3.5.4.12 | CP022412_2_1496 | -
rxn01520_c0: 5,10-Methylenetetrahydrofolate:dUMP C-methyltransferase | 5-10-Methylenetetrahydrofolate + dUMP => Dihydrofolate + dTMP | cytosol | 2.1.1.45 | CP022412_2_3552 | -
rxn11007_c0: TMDSf | 5-10-Methylenetetrahydrofolate + dUMP + FMNH2 <=> H+ + FMN + Tetrahydrofolate + dTMP | cytosol | 2.1.1.45 | CP022412_2_3552 | -
rxn01509_c0: ATP:(d)GMP phosphotransferase | H+ + ATP + dGMP <=> ADP + dGDP | cytosol | 2.7.4.8 | CP022412_2_3523 | -
rxn01353_c0: ATP:dGDP phosphotransferase | ATP + dGDP <=> ADP + dGTP | cytosol | 2.7.4.6 | CP022412_2_1235 | -
rxn01512_c0: ATP:dTDP phosphotransferase | ATP + dTDP <=> ADP + TTP | cytosol | 2.7.4.6 | CP022412_2_1235 | -
rxn01673_c0: ATP:dCDP phosphotransferase | ATP + dCDP <=> ADP + dCTP | cytosol | 2.7.4.6 | CP022412_2_1235 | -
rxn01678_c0: ATP:dUDP phosphotransferase | ATP + dUDP <=> ADP + dUTP | cytosol | 2.7.4.6 | CP022412_2_1235 | -
rxn02517_c0: ATP:dIDP phosphotransferase | ATP + dIDP <=> ADP + dITP | cytosol | 2.7.4.6 | CP022412_2_1235 | -
rxn06630_c0: ATP:deoxynucleoside-phosphate phosphotransferase | ATP + Deoxynucleoside phosphate <=> ADP + Deoxynucleoside diphosphate | cytosol | 2.7.4.25, 2.7.4.14, 2.7.4.13 | CP022412_2_3566 | -
rxn10054_c0: dCMP deaminase (CMP) | H+ + H2O + CMP => NH3 + UMP | cytosol | 3.5.4.12 | CP022412_2_1496 | -

Genes: CP022412_2_2487, CP022412_2_2891, CP022412_2_2881, CP022412_2_1235, CP022412_2_1496, CP022412_2_3268, CP022412_2_3523, CP022412_2_3552, CP022412_2_3566